One subsystem of ModelinRefCondition_cmp (SystemsBioinformatics/cbmpy), a genome-scale metabolic model of an organism or community that the file does not name: 6 reactions.
The model file names no subsystems; reactions are grouped by the subsystem or pathway that their identifiers have in BiGG, VMH, KEGG or MetaCyc, so a group may be only a fragment of its pathway.

1. Glutamate Decarboxylase, EC 4.1.1.15
   H+ + L-Glutamate => CO2 + 4-Aminobutanoate  (cytosol)

2. glutamate dehydrogenase (NADP), EC 1.4.1.13, 1.4.1.3, 1.4.1.4
   H2O + NADP+ + L-Glutamate <=> H+ + NADPH + 2-Oxoglutarate + Ammonium  (cytosol)

3. glutamate synthase (NADH2), EC 1.4.1.14
   H+ + NADH + 2-Oxoglutarate + L-Glutamine => NAD+ + 2 L-Glutamate  (cytosol)

4. glutamine synthetase, EC 6.3.1.2
   ATP + L-Glutamate + Ammonium => ADP + H+ + Phosphate + L-Glutamine  (cytosol)

5. glutaminase, EC 1.4.1.13, 1.4.7.1, 3.5.1.2
   H2O + L-Glutamine => L-Glutamate + Ammonium  (cytosol)

6. glutamyl-tRNA(Gln) amidotransferase, EC 6.3.5.7
   ATP + H2O + L-Glutamine + L-Glutamyl-tRNA(Gln) => ADP + H+ + Phosphate + L-Glutamate + L-Glutaminyl-tRNA(Gln)  (cytosol)

Subsystem: Glutamate metabolism